Valine, leucine and isoleucine biosynthesis in Neisseria meningitidis serogroup C (strain 053442)
Subsystem of Path2Models BMID000000141969, a genome-scale metabolic model of Neisseria meningitidis serogroup C (strain 053442). It holds 24 reactions and 22 genes.
The model assigns no subsystems; reactions are grouped by the KEGG pathway of their KEGG reaction, so a group may be only a fragment of its pathway. Arrows are two-way because the pipeline did not curate directions.

reaction | equation | compartment | EC | gene rule | PMID
MNXR15483_i: R03898 | H2O + citraconate(2-) <=> D-erythro-3-methylmalate(2-) | intracellular | 4.2.1.35 | NMCC_1159 or NMCC_1161 | -
MNXR14719_i: (2R,3S)-3-methylmalate:NAD+ oxidoreductase | NADH(2-) + CO(2) + 2-oxobutanoate <=> D-erythro-3-methylmalate(2-) + NAD(+) | intracellular | 1.1.1.85, 1.1.1.n5 | NMCC_1164 | -
MNXR3132_i: 3-Isopropylmalate:NAD+ oxidoreductase | H(+) + NADH(2-) + (2S)-2-isopropyl-3-oxosuccinate(2-) <=> NAD(+) + (2R,3S)-3-isopropylmalate(2-) | intracellular | 1.1.1.85 | NMCC_1164 | -
MNXR3133_i: 3-Isopropylmalate hydro-lyase | (2R,3S)-3-isopropylmalate(2-) <=> 2-isopropylmaleate(2-) + H2O | intracellular | 4.2.1.33 | NMCC_1159 or NMCC_1161 | -
MNXR3134_i: 2-Isopropylmalate hydro-lyase | (2S)-2-isopropylmalate(2-) <=> 2-isopropylmaleate(2-) + H2O | intracellular | 4.2.1.33 | NMCC_1159 or NMCC_1161 or MetaCyc_GJ7Z_1157_MONOMER or MetaCyc_GJ7Z_1159_MONOMER | -
MNXR5732_i: L-leucine:NAD+ oxidoreductase (deaminating) | H(+) + NADH(2-) + NH4(+) + 4-methyl-2-oxopentanoate <=> L-leucine zwitterion + H2O + NAD(+) | intracellular | 1.4.1.9 | NMCC_1806 | -
MNXR31792_i: L-Leucine:2-oxoglutarate aminotransferase | 4-methyl-2-oxopentanoate + L-glutamate <=> L-leucine zwitterion + 2-oxoglutarate | intracellular | 2.6.1.42, 2.6.1.6, 2.6.1.67 | NMCC_1806 or MetaCyc_GJ7Z_1803_MONOMER | -
MNXR32586_i: L-Valine:2-oxoglutarate aminotransferase | 3-methyl-2-oxobutanoate + L-glutamate <=> L-valine zwitterion + 2-oxoglutarate | intracellular | 2.6.1.42, 2.6.1.6 | NMCC_1806 or NMCC_0402 or NMCC_1385 or MetaCyc_GJ7Z_1803_MONOMER | -
MNXR31743_i: L-Isoleucine:2-oxoglutarate aminotransferase | 2-oxoglutarate + L-isoleucine zwitterion <=> (S)-3-methyl-2-oxovalerate + L-glutamate | intracellular | 2.6.1.42, 2.6.1.67 | NMCC_1806 or MetaCyc_GJ7Z_1803_MONOMER | -
MNXR1536_i: (R)-2,3-Dihydroxy-3-methylpentanoate hydro-lyase | H2O + (S)-3-methyl-2-oxovalerate <=> (2R,3R)-2,3-dihydroxy-3-methylpentanoate | intracellular | 4.2.1.9 | NMCC_1068 or MetaCyc_GJ7Z_1066_MONOMER | -
MNXR15892_i: (R)-2,3-Dihydroxy-3-methylpentanoate:NADP+ oxidoreductase (isomerizing) | H(+) + (R)-3-hydroxy-3-methyl-2-oxopentanoate + NADPH <=> (2R,3R)-2,3-dihydroxy-3-methylpentanoate + NADP(+) | intracellular | 1.1.1.86 | NMCC_1477 | -
MNXR15675_i: (R)-2,3-Dihydroxy-3-methylbutanoate:NADP+ oxidoreductase (isomerizing) | H(+) + 3-hydroxy-3-methyl-2-oxobutanoate + NADPH <=> NADP(+) + 2,3-dihydroxy-3-methylbutanoate | intracellular | 1.1.1.86 | NMCC_1477 | -
MNXR1535_i: 2,3-Dihydroxy-3-methylbutanoate hydro-lyase | 2,3-dihydroxy-3-methylbutanoate <=> H2O + 3-methyl-2-oxobutanoate | intracellular | 4.2.1.9 | NMCC_1068 or MetaCyc_GJ7Z_1066_MONOMER | -
MNXR3135_i: acetyl-CoA:3-methyl-2-oxobutanoate C-acetyltransferase (thioester-hydrolysing, carboxymethyl-forming) | H2O + acetyl-CoA(4-) + 3-methyl-2-oxobutanoate <=> H(+) + CoA + (2S)-2-isopropylmalate(2-) | intracellular | 2.3.3.13, 4.1.3.12 | NMCC_0988 or MetaCyc_GJ7Z_986_MONOMER | -
MNXR5342_i: L-Valine:pyruvate aminotransferase | 3-methyl-2-oxobutanoate + L-alanine zwitterion <=> L-valine zwitterion + pyruvate | intracellular | 2.6.1.66 | NMCC_0402 or NMCC_1385 or NMCC_1806 or MetaCyc_GJ7Z_400_MONOMER | -
MNXR385_i: pyruvate:2-oxobutanoate acetaldehydetransferase (decarboxylating) | H(+) + 2-oxobutanoate + pyruvate <=> (S)-2-hydroxy-2-ethyl-3-oxobutanoate + CO(2) | intracellular | 2.2.1.6, 4.1.3.18 | NMCC_1479 or NMCC_1480 or MetaCyc_GJ7Z_1477_MONOMER | -
MNXR15893_i: (S)-2-Aceto-2-hydroxybutanoate:NADP+ oxidoreductase (isomerizing) | (S)-2-hydroxy-2-ethyl-3-oxobutanoate <=> (R)-3-hydroxy-3-methyl-2-oxopentanoate | intracellular | 1.1.1.86, 5.4.99.3 | NMCC_1477 | -
MNXR392_i: pyruvate:pyruvate acetaldehydetransferase (decarboxylating) | H(+) + 2 pyruvate <=> CO(2) + 2-acetyllactate | intracellular | 2.2.1.6, 4.1.3.18 | NMCC_1479 or NMCC_1480 or MetaCyc_GJ7Z_1477_MONOMER or MetaCyc_GJ7Z_1478_MONOMER | -
MNXR6714_i: 2-Acetolactate methylmutase | 3-hydroxy-3-methyl-2-oxobutanoate <=> 2-acetyllactate | intracellular | 1.1.1.86, 5.4.99.3 | NMCC_1477 | -
MNXR3962_i: R01652 | H(+) + (2S)-2-isopropyl-3-oxosuccinate(2-) <=> CO(2) + 4-methyl-2-oxopentanoate | intracellular | 1.1.1.85 | NMCC_1164 | -
MNXR14818_i: L-Valine:NAD+ oxidoreductase(deaminating) | H(+) + NADH(2-) + NH4(+) + 3-methyl-2-oxobutanoate <=> L-valine zwitterion + H2O + NAD(+) | intracellular | 1.4.1.23, 1.4.1.9 | NMCC_0402 or NMCC_1385 or NMCC_1806 | -
MNXR14982_i: L-Isoleucine:NAD+ oxidoreductase(deaminating) | H2O + L-isoleucine zwitterion + NAD(+) <=> H(+) + NADH(2-) + NH4(+) + (S)-3-methyl-2-oxovalerate | intracellular | 1.4.1.9 | NMCC_1806 | -
MNXR5058_i: L-threonine ammonia-lyase (2-oxobutanoate-forming) | NH4(+) + 2-oxobutanoate <=> L-threonine zwitterion | intracellular | 4.3.1.19 | NMCC_0840 or MetaCyc_GJ7Z_838_MONOMER or MetaCyc_GJ7Z_1930_MONOMER | -
MNXR7636_i: (R)-2-Methylmalate hydro-lyase | H2O + citraconate(2-) <=> D-citramalate(2-) | intracellular | 4.2.1.35 | NMCC_1159 or NMCC_1161 | -